Organism: Mus musculus
Category: Metabolic
Propagated by homology from PW042964

## Summary
A triglyceride (TG, triacylglycerol, TAG, or triacylglyceride) is an ester derived from glycerol and three fatty acids. Triglycerides are the main constituents of body fat in humans and other animals, as well as vegetable fat. They are also present in the blood to enable the bidirectional transference of adipose fat and blood glucose from the liver, and are a major component of human skin oils. (Wikipedia) De novo biosynthesis of triglycerides is also known as the phosphatidic acid pathway, and it is mainly associated with the liver and adipose tissue. All membrane-localized enzymes are coloured dark green in the image. First, dihydroxyacetone phosphate (or glycerone phosphate) from glycolysis is used by the cytosolic enzyme glycerol-3-phosphate dehydrogenase [NAD(+)] to synthesize sn-glycerol 3-phosphate. Second, the mitochondrial outer membrane enzyme glycerol-3-phosphate acyltransferase esterifies an acyl-group to the sn-1 position of sn-glycerol 3-phosphate to form 1-acyl-sn-glycerol 3-phosphate (lysophosphatidic acid or LPA). The next three steps are localized to the endoplasmic reticulum membrane. The enzyme 1-acyl-sn-glycerol-3-phosphate acyltransferase converts LPA into phosphatidic acid (1,2-diacyl-sn-glycerol 3-phosphate) by esterifying an acyl-group to the sn-2 position of the glycerol backbone. Next, magnesium-dependent phosphatidate phosphatase catalyzes the conversion of phosphatidic acid into diacylglycerol. Last, the enzyme diacylglycerol O-acyltransferase synthesizes triacylglycerol from diacylglycerol and a fatty acyl-CoA.

## Proteins
Glycerol-3-phosphate dehydrogenase [NAD(+)], cytoplasmic (Gpd1, P13707)

## Metabolites
Anteisoheneicosanoyl-CoA; Anteisopentacosanoyl-CoA; Coenzyme A; DG(i-22:0/a-21:0/0:0); Dihydroxyacetone phosphate; Glycerol 3-phosphate; Hydrogen Ion; Isodocosanoyl-CoA; LysoPA(i-22:0/0:0); NAD; NADH; PA(i-22:0/a-21:0); Phosphate; TG(i-22:0/a-21:0/a-25:0); Water

## Reactions among these elements
1. Dihydroxyacetone phosphate + NADH => Glycerol 3-phosphate + NAD; catalysed by Glycerol-3-phosphate dehydrogenase [NAD(+)], cytoplasmic (Gpd1)
2. Isodocosanoyl-CoA + Glycerol 3-phosphate => Coenzyme A + LysoPA(i-22:0/0:0); catalysed by Glycerol-3-phosphate acyltransferase (Gpam)
3. LysoPA(i-22:0/0:0) + Anteisoheneicosanoyl-CoA => Coenzyme A + PA(i-22:0/a-21:0); catalysed by 1-Acyl-sn-glycerol-3-phosphate acyltransferase
4. PA(i-22:0/a-21:0) + Water => DG(i-22:0/a-21:0/0:0) + Phosphate; catalysed by Phosphatidate phosphatase
5. DG(i-22:0/a-21:0/0:0) + Anteisopentacosanoyl-CoA => TG(i-22:0/a-21:0/a-25:0) + Coenzyme A; catalysed by Diacylglycerol O-acyltransferase

Pathway: De Novo Triacylglycerol Biosynthesis TG(i-22:0/a-21:0/a-25:0) (PW150762)